Lysine metabolism in Escherichia coli 8 0586
Subsystem of AGORA2 Escherichia coli 8 0586, a genome-scale metabolic model of Escherichia coli 8 0586, version 2.01. It holds 21 reactions and 22 genes.

1. Lysine biosynthesis AAA pathway 2/AcetylCoA to Lysine
   N2-Acetyl-L-aminoadipyl-delta-phosphate + NADPH → N2-Acetyl-L-aminoadipate semialdehyde + NADP+ + phosphate  (cytosol)
   Genes: WP_000799956.1 or BD70_RS23985

2. N2-(D-1-carboxylethyl)-L-lysine:NADP+ oxidoreductase (L-lysine-forming)
   H2O + Lysopine + NADP+ ⇌ H+ + L-lysine + NADPH + Pyruvate  (cytosol)
   Genes: WP_001301911.1 or BD70_RS03675

3. Lysine 2,3-aminomutase (EC 5.4.3.2)
   L-lysine ⇌ (3S)-3,6-Diaminohexanoate  (cytosol)
   Genes: BD70_RS28485

4. lysine decarboxylase, EC 4.1.1.18
   H+ + L-lysine → 1,5-Diaminopentane + CO2  (cytosol)
   Genes: (WP_001295380.1 or WP_000978640.1) or BD70_RS28405 or BD70_RS02320

5. Cadaverine aminotranferase
   1,5-Diaminopentane + 2-Oxoglutarate → L-glutamate + H2O + H+ + Piperideine  (cytosol)

6. 5-aminopentanoate:2-oxoglutarate aminotransferase, EC 2.6.1.48
   5-Aminopentanoate + 2-Oxoglutarate ⇌ L-glutamate + 5-Oxopentanoate  (cytosol)

7. succinyldiaminopimelate transaminase, EC 2.6.1.17
   2-Oxoglutarate + N-Succinyl-LL-2,6-diaminoheptanedioate ⇌ L-glutamate + N-Succinyl-2-L-amino-6-oxoheptanedioate  (cytosol)
   Genes: 1005461.3.4381_8.peg

8. glutarate-semialdehyde:NAD+ oxidoreductase, EC 1.2.1.20
   H2O + NAD+ + 5-Oxopentanoate ⇌ Glutarate + 2 H+ + NADH  (cytosol)

9. glutaryl-CoA synthetase, EC 6.2.1.6
   ATP + CoA + Glutarate → ADP + glutaryl-CoA(5-) + phosphate  (cytosol)

10. Piperideine dehydrogenase, EC 1.5.1
   2 H2O + NAD+ + Piperideine → 5-Aminopentanoate + H+ + NADH  (cytosol)

11. Lysine racemase
   L-lysine ⇌ D-lysine  (cytosol)
   Genes: BD70_RS26635 or BD70_RS18130

12. D-2,6-Diaminohexanoic acid 5,6-aminomutase
   D-lysine ⇌ 2,5-Diaminohexanoate  (cytosol)
   Genes: WP_000045277.1

13. 4-hydroxy-tetrahydrodipicolinate synthase
   L-Aspartate 4-semialdehyde + Pyruvate ⇌ 4-hydroxy-tetrahydrodipicolinate + H2O + H+  (cytosol)
   Genes: 1005461.3.3484.peg

14. 4-hydroxy-tetrahydrodipicolinate reductase
   4-hydroxy-tetrahydrodipicolinate + H+ + NADH ⇌ H2O + NAD+ + 2,3,4,5-Tetrahydrodipicolinate  (cytosol)
   Genes: 1005461.3.270.peg

15. tetrahydrodipicolinate succinylase, EC 2.3.1.117
   H2O + Succinyl-CoA + 2,3,4,5-Tetrahydrodipicolinate → CoA + N-Succinyl-2-L-amino-6-oxoheptanedioate  (cytosol)
   Genes: 1005461.3.411.peg

16. N-acetyl-L,L-diaminopimelate deacetylase, EC 3.5.1.47
   H2O + N6-Acetyl-LL-2,6-diaminoheptanedioate ⇌ LL-2,6-Diaminoheptanedioate + Acetate  (cytosol)
   Genes: 1005461.3.4937_17.peg

17. diaminopimelate epimerase, EC 5.1.1.7
   LL-2,6-Diaminoheptanedioate ⇌ meso-2,6-Diaminoheptanedioate  (cytosol)
   Genes: BD70_RS26445 or WP_001160654.1

18. diaminopimelate decarboxylase, EC 4.1.1.20
   meso-2,6-Diaminoheptanedioate + H+ → CO2 + L-lysine  (cytosol)
   Genes: 1005461.3.3061_21.peg

19. HMR 6975, EC 2.1.1.43
   S-Adenosyl-L-methionine + Peptidyl-L-lysine → Protein N6-Methyl-L-Lysine + S-Adenosyl-L-homocysteine  (cytosol)
   Genes: BD70_RS17580

20. S-Adenosyl-L-Methionine:Cytochrome-C-L-Lysine N6-Methyltransferase, EC 2.1.1.43
   Protein N6-Methyl-L-Lysine + S-Adenosyl-L-methionine → Protein N6,N6-dimethyl-L-lysine + S-Adenosyl-L-homocysteine  (cytosol)
   Genes: BD70_RS17580

21. succinyl-diaminopimelate desuccinylase, EC 3.5.1.18
   H2O + N-Succinyl-LL-2,6-diaminoheptanedioate → LL-2,6-Diaminoheptanedioate + Succinate  (cytosol)
   Genes: 1005461.3.3477.peg

Genes: 1005461.3.270.peg, 1005461.3.3484.peg, WP_000799956.1, BD70_RS23985, WP_001301911.1, BD70_RS03675, WP_000045277.1, 1005461.3.4937_17.peg, 1005461.3.3061_21.peg, BD70_RS26445, WP_001160654.1, BD70_RS17580, BD70_RS28485, WP_001295380.1, WP_000978640.1, BD70_RS28405, BD70_RS02320, BD70_RS26635, BD70_RS18130, 1005461.3.3477.peg, 1005461.3.4381_8.peg, 1005461.3.411.peg